Valine, leucine and isoleucine degradation in Eggerthella lenta DSM 2243
Subsystem of Eggerthella lenta DSM 2243 (maitevs/proyecto_redes), a genome-scale metabolic model of Eggerthella lenta DSM 2243. It holds 3 reactions and 3 genes.
The model file names no subsystems; reactions are grouped by the subsystem or pathway that their identifiers have in BiGG, VMH, KEGG or MetaCyc, so a group may be only a fragment of its pathway.

1. 2-oxoisovalerate dehydrogenase (acylating; 4-methyl-2-oxopentaoate), EC 1.2.1, 1.2.1.25
   4-methyl-2-oxopentanoate + CoA + NAD+ <-> CO2 + Isovaleryl-CoA + NADH  (cytosol)

2. 2-oxoisovalerate dehydrogenase (acylating; 3-methyl-2-oxopentanoate), EC 1.2.1, 1.2.1.25
   3-methyl-2-oxopentanoate + CoA + NAD+ -> (R)2-methylbutyrylCoA + CO2 + NADH  (cytosol)

3. 3-hydroxyacyl-CoA dehydratase (3-hydroxyisobutyryl-CoA), EC 4.2.1.17
   2-Methylprop-2-enoyl-CoA + H2O -> (S)-3-Hydroxyisobutyryl-CoA  (cytosol)
   Genes: g.1738.peg.2153 or g.1738.peg.28 or g.1738.peg.2890

Genes: g.1738.peg.2153, g.1738.peg.28, g.1738.peg.2890